Pathway: Benzoate degradation - Bradyrhizobium sp. NDS-1
KEGG pathway bran00362
Organism: Bradyrhizobium sp. NDS-1 (Prokaryotes > Bacteria > Alphaproteobacteria > Bradyrhizobium)
Genes are placed on KEGG's reference pathway by orthology. The organism may not use every step.
Only part of this genome's gene assignments is listed here.
Class: Metabolism > Xenobiotics biodegradation and metabolism

Reactions
- Cyclohexane-1-carboxylate => trans-4-Hydroxycyclohexanecarboxylate. Cyclohexane-1-carboxylate + 2 Reduced ferredoxin + Oxygen + 2 H+ <=> trans-4-Hydroxycyclohexanecarboxylate + 2 Oxidized ferredoxin + H2O (R13327, EC 1.14.15.40). Catalysed by 3-phenylpropionate/trans-cinnamate dioxygenase ferredoxin reductase component: RX330_27075.
- Catechol => 2-Hydroxymuconate semialdehyde. Catechol + Oxygen <=> 2-Hydroxymuconate semialdehyde (R00816, EC 1.13.11.2). Catalysed by catechol 2,3-dioxygenase: RX330_34840.
- 2-Maleylacetate => 3-Oxoadipate. 3-Oxoadipate + NAD+ <=> 2-Maleylacetate + NADH + H+ (R02988, EC 1.3.1.32). Catalysed by maleylacetate reductase: RX330_24230, RX330_24850.
- 3-Oxoadipyl-CoA => Succinyl-CoA + Acetyl-CoA. Succinyl-CoA + Acetyl-CoA <=> CoA + 3-Oxoadipyl-CoA (R00829, EC 2.3.1.174). Catalysed by 3-oxoadipyl-CoA thiolase: pcaF (RX330_35330).
- 2-Maleylacetate => 3-Oxoadipate. 3-Oxoadipate + NADP+ <=> 2-Maleylacetate + NADPH + H+ (R02989, EC 1.3.1.32). Catalysed by maleylacetate reductase: RX330_24230, RX330_24850.
- 3,4-Dihydroxybenzoate => 3-Carboxy-cis,cis-muconate. 3,4-Dihydroxybenzoate + Oxygen <=> 3-Carboxy-cis,cis-muconate (R01631, EC 1.13.11.3). Catalysed by protocatechuate 3,4-dioxygenase, alpha subunit: pcaG (RX330_29005), pcaG (RX330_35320); protocatechuate 3,4-dioxygenase, beta subunit: pcaH (RX330_29010), pcaH (RX330_35325).
- Parapyruvate => Pyruvate. Parapyruvate <=> 2 Pyruvate (R00008, EC 4.1.3.17). Catalysed by 4-hydroxy-4-methyl-2-oxoglutarate aldolase: RX330_23080.
- 4-Hydroxybenzoate <=> 3,4-Dihydroxybenzoate. 4-Hydroxybenzoate + Oxygen + NADPH + H+ <=> 3,4-Dihydroxybenzoate + NADP+ + H2O (R01298, EC 1.14.13.2). Catalysed by p-hydroxybenzoate 3-monooxygenase: pobA (RX330_28995), pobA (RX330_32605).
- Glutaryl-CoA => Crotonoyl-CoA. Glutaryl-CoA + Electron-transferring flavoprotein <=> Crotonoyl-CoA + Reduced electron-transferring flavoprotein + CO2 (R02488, EC 1.3.8.6). Catalysed by glutaryl-CoA dehydrogenase: RX330_28410.
- 4-Carboxy-4-hydroxy-2-oxoadipate <=> Oxaloacetate + Pyruvate (R00350, EC 4.1.3.17). Catalysed by 4-hydroxy-4-methyl-2-oxoglutarate aldolase: RX330_23080.
- 3-Sulfocatechol => 2-Hydroxymuconate. 3-Sulfocatechol + Oxygen + H2O <=> 2-Hydroxymuconate + Sulfite (R07795, EC 1.13.11.2). Catalysed by catechol 2,3-dioxygenase: RX330_34840.
